Lactobacillus iners LactinV 09V1-c (Tjmoutinho/Lactobacillus): Chloroalkane and chloroalkene degradation
Organism: Lactobacillus iners
3 reactions and 2 genes.
The model file names no subsystems; reactions are grouped by the subsystem or pathway that their identifiers have in BiGG, VMH, KEGG or MetaCyc, so a group may be only a fragment of its pathway.

1. trans-3-Chloro-2-propene-1-ol:NAD+ oxidoreductase (rxn14054_c), EC 1.1.1.1
   NAD + trans-3-Chloro-2-propene-1-ol ⇌ NADH + H+ + 3-Chloroallyl aldehyde  (cytosol)
   Genes: 879299_._3_._peg_._119

2. cis-3-Chloro-2-propene-1-ol:NAD+ oxidoreductase (rxn14089_c), EC 1.1.1.1
   NAD + cis-3-Chloro-2-propene-1-ol ⇌ NADH + H+ + cis-3-Chloroallyl aldehyde  (cytosol)
   Genes: 879299_._3_._peg_._119

3. dichloromethane chloride-lyase (adding H2O; chloride-hydrolysing; formaldehyde-forming) (rxn00428_c), EC 4.5.1.3
   H2O + Dichloromethane ⇌ Formaldehyde + 2 H+ + 2 Cl-  (cytosol)
   Genes: 879299_._3_._peg_._226

Genes: 879299_._3_._peg_._119, 879299_._3_._peg_._226